4 hydroxyphenylacetate catabolism in Enterobacter cloacae subsp cloacae ATCC 13047
Subsystem of EMBL GEMs Enterobacter cloacae subsp cloacae ATCC 13047, a genome-scale metabolic model of Enterobacter cloacae subsp cloacae ATCC 13047. It holds 8 reactions and 14 genes.
The model file names no subsystems; reactions are grouped by the subsystem or pathway that their identifiers have in BiGG, VMH, KEGG or MetaCyc, so a group may be only a fragment of its pathway.

1. 4 hydroxyphenylacetate 3 monooxygenase FADH2 (4HOXPACMOF), EC 1.14.14.9
   FADH2 + O2 + 4-Hydroxyphenylacetate => FAD + H2O + 3-4-Dihydroxyphenylacetate  (cytosol)
   Genes: YP_003611263.1 or YP_003613898.1

2. 3 4 dihydroxyphenylacetate 2 3 dioxygenase (DHPDO), EC 1.13.11.15
   O2 + 3-4-Dihydroxyphenylacetate => H+ + 2-Hydroxy-5-carboxymethylmuconate-Semialdehyde  (cytosol)
   Genes: YP_003611269.1 or YP_003613893.1

3. 4 carboxy 2 hydroxymuconate 6 semialdehyde dehydrogenase (CMCMSAD), EC 1.2.1.60
   H2O + NAD+ + 2-Hydroxy-5-carboxymethylmuconate-Semialdehyde => 2 H+ + NADH + 5-Carboxymethyl-2-hydroxymuconate  (cytosol)
   Genes: YP_003611270.1

4. 5 carboxymethyl 2 hydroxymuconate delta isomerase (CMHMI), EC 5.3.3.10
   5-Carboxymethyl-2-hydroxymuconate => 5-Carboxy-2-oxohept-3-enedioate  (cytosol)
   Genes: YP_003611268.1 or YP_003613894.1

5. 5 carboxy 2 oxohept 3 enedioate decarboxylation (OPTCCL)
   H+ + 5-Carboxy-2-oxohept-3-enedioate => CO2 + 2-Hydroxyhepta-2-4-dienedioate  (cytosol)
   Genes: YP_003611271.1

6. 2hh24dd hydratase (2HH24DDH)
   H2O + 2-Hydroxyhepta-2-4-dienedioate => 4-Hydroxy-2-ketopimelate  (cytosol)
   Genes: YP_003611267.1 or YP_003613895.1

7. 4h2kpi Lyase (4H2KPILY), EC 4.1.2.52
   4-Hydroxy-2-ketopimelate => Pyruvate + Succinic semialdehyde  (cytosol)
   Genes: YP_003611266.1 or YP_003613896.1

8. 4 hydroxyphenylacetate 3 monooxygenase nadh (HPA3MO), EC 1.14.14.9
   H+ + NADH + O2 + 4-Hydroxyphenylacetate => H2O + NAD+ + 3-4-Dihydroxyphenylacetate  (cytosol)
   Genes: YP_003611262.1 or YP_003611263.1 or YP_003613898.1 or YP_003613899.1 or (YP_003611262.1 and YP_003611263.1)